Pathway: Metabolic pathways - Photorhabdus laumondii subsp. laumondii TTO1 (part 9 of 9)
KEGG pathway plu01100
Organism: Photorhabdus laumondii subsp. laumondii TTO1 (Prokaryotes > Bacteria > Enterobacteria > Photorhabdus)
Projected from a reference pathway through KEGG orthologs, so not all of it need apply to this organism.

[Further reactions]
* Acyl-[acyl-carrier protein] <=> trans-2,3-Dehydroacyl-[acyl-carrier protein]. Acyl-[acyl-carrier protein] + NADP+ <=> trans-2,3-Dehydroacyl-[acyl-carrier protein] + NADPH + H+ (R01404, EC 1.3.1.10). Catalysed by enoyl-[acyl-carrier protein] reductase I: fabI.
* 1,4-beta-D-Xylan <=> D-Xylose. D-Xylose + 1,4-beta-D-Xylan <=> 1,4-beta-D-Xylan + H2O (R01433, EC 3.2.1.37). Catalysed by xylan 1,4-beta-xylosidase: unnamed protein product (plu3934), unnamed protein product (plu3935).
* D-Xylose <=> D-Xylulose (R01432, EC 5.3.1.5). Catalysed by xylose isomerase: xylA.
* Cob(I)alamin <=> Cobamide coenzyme. ATP + Cob(I)alamin <=> Triphosphate + Cobamide coenzyme (R01492, EC 2.5.1.17). Catalysed by cob(I)alamin adenosyltransferase: btuR, unnamed protein product.
* Deoxycytidine <=> dCMP. dCMP + H2O <=> Deoxycytidine + Orthophosphate (R01664, EC 3.1.3.5, 3.1.3.89). Catalysed by 5'/3'-nucleotidase: surE; 5'-deoxynucleotidase: unnamed protein product; 5'-nucleotidase / UDP-sugar diphosphatase: ushA.
* Butanoic acid <=> Butanoyl-CoA. Butanoyl-CoA + Acetate <=> Butanoic acid + Acetyl-CoA (R01179, EC 2.8.3.8). Catalysed by acetate CoA/acetoacetate CoA-transferase alpha subunit: atoD; acetate CoA/acetoacetate CoA-transferase beta subunit: atoA.
* Pyridoxal <=> Pyridoxamine. Pyridoxamine + H2O + Oxygen <=> Pyridoxal + Ammonia + Hydrogen peroxide (R01710, EC 1.4.3.5). Catalysed by pyridoxamine 5'-phosphate oxidase: pdxH.
* Pyridoxal <=> Pyridoxine. Pyridoxine + Oxygen <=> Pyridoxal + Hydrogen peroxide (R01711, EC 1.4.3.5). Catalysed by pyridoxamine 5'-phosphate oxidase: pdxH.
* (R)-S-Lactoylglutathione <=> (R)-Lactate. (R)-S-Lactoylglutathione + H2O <=> Glutathione + (R)-Lactate (R01736, EC 3.1.2.6). Catalysed by hydroxyacylglutathione hydrolase: gloB (plu0940), unnamed protein product (plu1749).
* O-Acetyl-L-homoserine <=> L-Homoserine. Acetyl-CoA + L-Homoserine <=> CoA + O-Acetyl-L-homoserine (R01776, EC 2.3.1.31). Catalysed by homoserine O-succinyltransferase/O-acetyltransferase: metA.
* O-Acetyl-L-homoserine <=> L-Homocysteine. O-Acetyl-L-homoserine + Thiosulfate + Thioredoxin + H+ <=> L-Homocysteine + Sulfite + Thioredoxin disulfide + Acetate (R02026). Catalysed by cystathionine gamma-synthase: metB; O-acetylhomoserine (thiol)-lyase: unnamed protein product.
* Imidazole-4-acetaldehyde <=> Imidazole-4-acetate. Imidazole-4-acetaldehyde + NAD+ + H2O <=> Imidazole-4-acetate + NADH + H+ (R04065, EC 1.2.1.3). Catalysed by aldehyde dehydrogenase (NAD+): unnamed protein product, aldB.
* Mannitol <=> D-Mannitol 1-phosphate. D-Mannitol 1-phosphate + H2O <=> Mannitol + Orthophosphate (R02167, EC 3.1.3.22). Catalysed by mannitol-1-/sugar-/sorbitol-6-/2-deoxyglucose-6-phosphatase: unnamed protein product (plu2678).
* (S)-Lactaldehyde <=> Methylglyoxal. (S)-Lactaldehyde + NAD+ <=> Methylglyoxal + NADH + H+ (R10715, EC 1.1.1.6). Catalysed by glycerol dehydrogenase: gldA.
* Nicotinamide-beta-riboside <=> Nicotinamide. Nicotinamide-beta-riboside + Orthophosphate <=> Nicotinamide + alpha-D-Ribose 1-phosphate (R02294, EC 2.4.2.1). Catalysed by purine-nucleoside phosphorylase: deoD.
* Nicotinamide-beta-riboside <=> Nicotinamide D-ribonucleotide. Nicotinamide D-ribonucleotide + H2O <=> Nicotinamide-beta-riboside + Orthophosphate (R02323, EC 3.1.3.5). Catalysed by 5'/3'-nucleotidase: surE; 5'-nucleotidase / UDP-sugar diphosphatase: ushA.
* Nicotinamide D-ribonucleotide <=> NAD+. NAD+ + H2O <=> AMP + Nicotinamide D-ribonucleotide (R00103, EC 3.6.1.22, 3.6.1.9). Catalysed by NAD+ diphosphatase: nudC; nucleoside triphosphate diphosphatase: mazG.
* Nicotinamide D-ribonucleotide <=> NAD+. ATP + Nicotinamide D-ribonucleotide <=> Diphosphate + NAD+ (R00137, EC 2.7.7.1, 2.7.7.18). Catalysed by nicotinate-nucleotide adenylyltransferase: nadD; HTH-type transcriptional regulator, transcriptional repressor of NAD biosynthesis genes: nadR.
* Nicotinamide D-ribonucleotide <=> Nicotinate D-ribonucleotide. Nicotinamide D-ribonucleotide + H2O <=> Nicotinate D-ribonucleotide + Ammonia (R02322, EC 3.5.1.42). Catalysed by nicotinamide-nucleotide amidase: unnamed protein product (plu1248).
* Nicotinamide-beta-riboside <=> Nicotinamide D-ribonucleotide. ATP + Nicotinamide-beta-riboside <=> ADP + Nicotinamide D-ribonucleotide (R02324, EC 2.7.1.22). Catalysed by HTH-type transcriptional regulator, transcriptional repressor of NAD biosynthesis genes: nadR.
* Deoxycytidine <=> Deoxyuridine. Deoxycytidine + H2O <=> Deoxyuridine + Ammonia (R02485, EC 3.5.4.5). Catalysed by cytidine deaminase: cdd.
* Deoxyuridine <=> dUMP. ATP + Deoxyuridine <=> ADP + dUMP (R02099, EC 2.7.1.21). Catalysed by thymidine kinase: tdk.
* Deoxyuridine <=> dUMP. dUMP + H2O <=> Deoxyuridine + Orthophosphate (R02102, EC 3.1.3.5, 3.1.3.89). Catalysed by 5'/3'-nucleotidase: surE; 5'-deoxynucleotidase: unnamed protein product; 5'-nucleotidase / UDP-sugar diphosphatase: ushA.
* Deoxyuridine <=> Uracil. Deoxyuridine + Orthophosphate <=> Uracil + 2-Deoxy-D-ribose 1-phosphate (R02484, EC 2.4.2.3, 2.4.2.1). Catalysed by uridine phosphorylase: udp; purine-nucleoside phosphorylase: deoD.
* (R)-Lactaldehyde <=> Methylglyoxal. (R)-Lactaldehyde + NAD+ <=> Methylglyoxal + NADH + H+ (R02527, EC 1.1.1.79). Catalysed by glyoxylate/hydroxypyruvate reductase: unnamed protein product.
* (R)-S-Lactoylglutathione <=> Methylglyoxal. (R)-S-Lactoylglutathione <=> Glutathione + Methylglyoxal (R02530, EC 4.4.1.5). Catalysed by lactoylglutathione lyase: gloA (plu2602).
* beta-D-Fructose 6-phosphate <=> alpha-D-Glucose 6-phosphate. alpha-D-Glucose 6-phosphate <=> beta-D-Fructose 6-phosphate (R02740, EC 5.3.1.9). Catalysed by glucose-6-phosphate isomerase: pgi.
* 2-Deoxy-D-ribose 1-phosphate <=> 2-Deoxy-D-ribose 5-phosphate (R02749, EC 5.4.2.7). Catalysed by phosphopentomutase: deoB.
* 2-Deoxy-D-ribose 5-phosphate <=> D-Glyceraldehyde 3-phosphate. 2-Deoxy-D-ribose 5-phosphate <=> D-Glyceraldehyde 3-phosphate + Acetaldehyde (R01066, EC 4.1.2.4). Catalysed by deoxyribose-phosphate aldolase: deoC (plu0520).
* 2-Deoxy-D-ribose 5-phosphate <=> Deoxyribose. 2-Deoxy-D-ribose 5-phosphate + ADP <=> Deoxyribose + ATP (R02750, EC 2.7.1.15). Catalysed by ribokinase: rbsK.
* 3-Oxoacyl-[acyl-carrier protein] <=> (3R)-3-Hydroxyacyl-[acyl-carrier protein]. (3R)-3-Hydroxyacyl-[acyl-carrier protein] + NADP+ <=> 3-Oxoacyl-[acyl-carrier protein] + NADPH + H+ (R02767, EC 1.1.1.100). Catalysed by 3-oxoacyl-[acyl-carrier protein] reductase: unnamed protein product, fabG.
* (3R)-3-Hydroxyacyl-[acyl-carrier protein] <=> trans-2,3-Dehydroacyl-[acyl-carrier protein]. (3R)-3-Hydroxyacyl-[acyl-carrier protein] <=> trans-2,3-Dehydroacyl-[acyl-carrier protein] + H2O (R10208, EC 4.2.1.59). Catalysed by 3-hydroxyacyl-[acyl-carrier protein] dehydratase / trans-2-decenoyl-[acyl-carrier protein] isomerase: fabA; 3-hydroxyacyl-[acyl-carrier-protein] dehydratase: fabZ.
* UDP-N-acetylmuramoyl-L-alanine <=> UDP-N-acetylmuramoyl-L-alanyl-D-glutamate. ATP + UDP-N-acetylmuramoyl-L-alanine + D-Glutamate <=> ADP + Orthophosphate + UDP-N-acetylmuramoyl-L-alanyl-D-glutamate (R02783, EC 6.3.2.9). Catalysed by UDP-N-acetylmuramoylalanine--D-glutamate ligase: murD (plu3656).
* UDP-N-acetylmuramoyl-L-alanyl-gamma-D-glutamyl-L-lysine <=> UDPMurNAc(oyl-L-Ala-D-gamma-Glu-L-Lys-D-Ala-D-Ala). ATP + UDP-N-acetylmuramoyl-L-alanyl-gamma-D-glutamyl-L-lysine + D-Alanyl-D-alanine <=> ADP + Orthophosphate + UDPMurNAc(oyl-L-Ala-D-gamma-Glu-L-Lys-D-Ala-D-Ala) (R04573, EC 6.3.2.10). Catalysed by UDP-N-acetylmuramoyl-tripeptide--D-alanyl-D-alanine ligase: murF.
* UDPMurNAc(oyl-L-Ala-D-gamma-Glu-L-Lys-D-Ala-D-Ala) <=> MurAc(oyl-L-Ala-D-gamma-Glu-L-Lys-D-Ala-D-Ala)-diphospho-undecaprenol. UDPMurNAc(oyl-L-Ala-D-gamma-Glu-L-Lys-D-Ala-D-Ala) + di-trans,poly-cis-Undecaprenyl phosphate <=> UMP + MurAc(oyl-L-Ala-D-gamma-Glu-L-Lys-D-Ala-D-Ala)-diphospho-undecaprenol (R05629, EC 2.7.8.13). Catalysed by phospho-N-acetylmuramoyl-pentapeptide-transferase: mraY.
* MurAc(oyl-L-Ala-D-gamma-Glu-L-Lys-D-Ala-D-Ala)-diphospho-undecaprenol <=> Undecaprenyl-diphospho-N-acetylmuramoyl-(N-acetylglucosamine)-L-alanyl-gamma-D-glutamyl-L-lysyl-D-alanyl-D-alanine. MurAc(oyl-L-Ala-D-gamma-Glu-L-Lys-D-Ala-D-Ala)-diphospho-undecaprenol + UDP-N-acetyl-alpha-D-glucosamine <=> Undecaprenyl-diphospho-N-acetylmuramoyl-(N-acetylglucosamine)-L-alanyl-gamma-D-glutamyl-L-lysyl-D-alanyl-D-alanine + UDP (R05662, EC 2.4.1.227). Catalysed by UDP-N-acetylglucosamine--N-acetylmuramyl-(pentapeptide) pyrophosphoryl-undecaprenol N-acetylglucosamine transferase: murG.
* XTP <=> Xanthosine 5'-phosphate. XTP + H2O <=> Xanthosine 5'-phosphate + Diphosphate (R02720, EC 3.6.1.66). Catalysed by XTP/dITP diphosphohydrolase: unnamed protein product.
* Pantetheine <=> Pantetheine 4'-phosphate. ATP + Pantetheine <=> ADP + Pantetheine 4'-phosphate (R02971, EC 2.7.1.33). Catalysed by type I pantothenate kinase: coaA.
* UDP-N-acetylmuramoyl-L-alanine <=> UDP-N-acetylmuramate. ATP + UDP-N-acetylmuramate + L-Alanine <=> ADP + Orthophosphate + UDP-N-acetylmuramoyl-L-alanine (R03193, EC 6.3.2.8). Catalysed by UDP-N-acetylmuramate--alanine ligase: murC (plu3653).
* O-Acetyl-L-homoserine <=> L-Cystathionine. O-Acetyl-L-homoserine + L-Cysteine <=> L-Cystathionine + Acetate (R03217, EC 2.5.1.48). Catalysed by cystathionine gamma-synthase: metB.
* 4-Trimethylammoniobutanal <=> 4-Trimethylammoniobutanoate. 4-Trimethylammoniobutanal + NAD+ + H2O <=> 4-Trimethylammoniobutanoate + NADH + H+ (R03283, EC 1.2.1.3). Catalysed by aldehyde dehydrogenase (NAD+): unnamed protein product, aldB.
* 3-Hydroxyphenylacetate <=> 3,4-Dihydroxyphenylacetate. 3-Hydroxyphenylacetate + Oxygen + NADH + H+ <=> 3,4-Dihydroxyphenylacetate + NAD+ + H2O (R03299, EC 1.14.14.9). Catalysed by 4-hydroxyphenylacetate 3-monooxygenase: unnamed protein product, hpaB; flavin reductase (NADH): hpaC.
* Pseudouridine <=> Pseudouridine 5'-phosphate. ATP + Pseudouridine <=> ADP + Pseudouridine 5'-phosphate (R03315, EC 2.7.1.83). Catalysed by pseudouridine kinase: unnamed protein product (plu4352).
* 3-(2,3-Dihydroxyphenyl)propanoate <=> 2-Hydroxy-6-oxonona-2,4-diene-1,9-dioate. 3-(2,3-Dihydroxyphenyl)propanoate + Oxygen <=> 2-Hydroxy-6-oxonona-2,4-diene-1,9-dioate (R04376, EC 1.13.11.16). Catalysed by 2,3-dihydroxyphenylpropionate 1,2-dioxygenase: unnamed protein product.
* 2',3'-Cyclic AMP <=> 3'-AMP. 2',3'-Cyclic AMP + H2O <=> 3'-AMP (R03537, EC 3.1.4.16). Catalysed by 2',3'-cyclic-nucleotide 2'-phosphodiesterase / 3'-nucleotidase: cpdB (plu3927).
* 3'-AMP <=> Adenosine. 3'-AMP + H2O <=> Adenosine + Orthophosphate (R01562, EC 3.1.3.6). Catalysed by 2',3'-cyclic-nucleotide 2'-phosphodiesterase / 3'-nucleotidase: cpdB; 5'/3'-nucleotidase: surE.
* 2',3'-Cyclic UMP <=> 3'-UMP. 2',3'-Cyclic UMP + H2O <=> 3'-UMP (R03538, EC 3.1.4.16). Catalysed by 2',3'-cyclic-nucleotide 2'-phosphodiesterase / 3'-nucleotidase: cpdB.
* 3'-UMP <=> Uridine. 3'-UMP + H2O <=> Uridine + Orthophosphate (R01877, EC 3.1.3.6). Catalysed by 2',3'-cyclic-nucleotide 2'-phosphodiesterase / 3'-nucleotidase: cpdB; 5'/3'-nucleotidase: surE.
* Cyanate <=> Carbamate. Cyanate + H+ + HCO3- <=> CO2 + Carbamate (R03546, EC 4.2.1.104). Catalysed by cyanate lyase: cynS (plu0112).
* Carbamate <=> Carbamoyl phosphate. ATP + Carbamate <=> ADP + Carbamoyl phosphate (R01395, EC 6.3.5.5). Catalysed by carbamoyl-phosphate synthase large subunit: carB; carbamoyl-phosphate synthase small subunit: carA.
* L-Selenocysteine <=> L-Alanine + Hydrogen selenide. L-Selenocysteine + Reduced acceptor <=> Hydrogen selenide + L-Alanine + Acceptor (R03599, EC 4.4.1.16). Catalysed by cysteine desulfurase / selenocysteine lyase: sufS (plu2618).
* Hydrogen selenide <=> Selenophosphoric acid. ATP + Hydrogen selenide + H2O <=> AMP + Selenophosphoric acid + Orthophosphate (R03595, EC 2.7.9.3). Catalysed by selenide, water dikinase: selD (plu2551).
* Selenophosphoric acid <=> L-Selenocysteinyl-tRNA(Sec). L-Seryl-tRNA(Sec) + Selenophosphoric acid <=> L-Selenocysteinyl-tRNA(Sec) + Orthophosphate (R08219, EC 2.9.1.1). Catalysed by L-seryl-tRNA(Ser) seleniumtransferase: selA (plu4897).
* Glutaminyl-tRNA <=> L-Glutamine. ATP + L-Glutamine + tRNA(Gln) <=> AMP + Diphosphate + Glutaminyl-tRNA (R03652, EC 6.1.1.18). Catalysed by glutaminyl-tRNA synthetase: glnS (plu1319).
* Phylloquinone <=> Phylloquinol. Phylloquinone + NADH + H+ <=> Phylloquinol + NAD+ (R03816, EC 1.6.5.2). Catalysed by NAD(P)H dehydrogenase (quinone): wrbA.
* Glutaminyl-tRNA <=> L-Glutamyl-tRNA(Gln). Glutaminyl-tRNA + L-Glutamate + Orthophosphate + ADP <=> L-Glutamyl-tRNA(Gln) + L-Glutamine + ATP + H2O (R03905, EC 6.3.5.7). Catalysed by aspartyl-tRNA(Asn)/glutamyl-tRNA(Gln) amidotransferase subunit A: unnamed protein product (plu2200).
* 2',3'-Cyclic CMP <=> 3'-CMP. 2',3'-Cyclic CMP + H2O <=> 3'-CMP (R03929, EC 3.1.4.16). Catalysed by 2',3'-cyclic-nucleotide 2'-phosphodiesterase / 3'-nucleotidase: cpdB.
* 3'-CMP <=> Cytidine. 3'-CMP + H2O <=> Cytidine + Orthophosphate (R02370, EC 3.1.3.6). Catalysed by 2',3'-cyclic-nucleotide 2'-phosphodiesterase / 3'-nucleotidase: cpdB; 5'/3'-nucleotidase: surE.
* 2-Hydroxyglutarate <=> 2-Hydroxyglutaryl-CoA. Acetyl-CoA + 2-Hydroxyglutarate <=> Acetate + 2-Hydroxyglutaryl-CoA (R04000, EC 2.8.3.12). Catalysed by glutaconate CoA-transferase, subunit A: unnamed protein product (plu0143); glutaconate CoA-transferase, subunit B: unnamed protein product (plu0144).
* 3-Hydroxyisovaleryl-CoA <=> 3-Methylcrotonyl-CoA. 3-Hydroxyisovaleryl-CoA <=> 3-Methylcrotonyl-CoA + H2O (R04137, EC 4.2.1.17). Catalysed by 3-hydroxyacyl-CoA dehydrogenase / enoyl-CoA hydratase / 3-hydroxybutyryl-CoA epimerase: unnamed protein product; 3-hydroxyacyl-CoA dehydrogenase / enoyl-CoA hydratase / 3-hydroxybutyryl-CoA epimerase / enoyl-CoA isomerase: fadB.
* Globoside <=> alpha-D-Galactosyl-(1->4)-beta-D-galactosyl-(1->4)-beta-D-glucosyl-(1<->1)-ceramide. alpha-D-Galactosyl-(1->4)-beta-D-galactosyl-(1->4)-beta-D-glucosyl-(1<->1)-ceramide + N-Acetyl-D-galactosamine <=> Globoside + H2O (R04184, EC 3.2.1.52). Catalysed by hexosaminidase: chb.
* (2S,3S)-3-Hydroxy-2-methylbutanoyl-CoA <=> 2-Methylacetoacetyl-CoA. (2S,3S)-3-Hydroxy-2-methylbutanoyl-CoA + NAD+ <=> 2-Methylacetoacetyl-CoA + NADH + H+ (R04203, EC 1.1.1.35). Catalysed by 3-hydroxyacyl-CoA dehydrogenase / enoyl-CoA hydratase / 3-hydroxybutyryl-CoA epimerase: unnamed protein product; 3-hydroxyacyl-CoA dehydrogenase / enoyl-CoA hydratase / 3-hydroxybutyryl-CoA epimerase / enoyl-CoA isomerase: fadB.
* (2S,3S)-3-Hydroxy-2-methylbutanoyl-CoA <=> 2-Methylbut-2-enoyl-CoA. (2S,3S)-3-Hydroxy-2-methylbutanoyl-CoA <=> 2-Methylbut-2-enoyl-CoA + H2O (R04204, EC 4.2.1.17). Catalysed by 3-hydroxyacyl-CoA dehydrogenase / enoyl-CoA hydratase / 3-hydroxybutyryl-CoA epimerase: unnamed protein product; 3-hydroxyacyl-CoA dehydrogenase / enoyl-CoA hydratase / 3-hydroxybutyryl-CoA epimerase / enoyl-CoA isomerase: fadB.
* 2-Methylbut-2-enoyl-CoA <=> (S)-2-Methylbutanoyl-CoA. (S)-2-Methylbutanoyl-CoA + Acceptor <=> 2-Methylbut-2-enoyl-CoA + Reduced acceptor (R03172, EC 1.3.8.7). Catalysed by acyl-CoA dehydrogenase: unnamed protein product.
* N-Acetyl-D-galactosaminyl-(N-acetylneuraminyl)-D-galactosyl-D-glucosylceramide <=> GM3. N-Acetyl-D-galactosaminyl-(N-acetylneuraminyl)-D-galactosyl-D-glucosylceramide + H2O <=> GM3 + N-Acetyl-D-galactosamine (R04586, EC 3.2.1.52). Catalysed by hexosaminidase: chb.
* 3-(3-Hydroxyphenyl)propanoic acid <=> 3-(2,3-Dihydroxyphenyl)propanoate. 3-(3-Hydroxyphenyl)propanoic acid + Oxygen + NADH + H+ <=> 3-(2,3-Dihydroxyphenyl)propanoate + H2O + NAD+ (R06786, EC 1.14.13.127). Catalysed by 3-(3-hydroxy-phenyl)propionate hydroxylase: unnamed protein product.
* Phenylpropanoate <=> cis-3-(Carboxy-ethyl)-3,5-cyclo-hexadiene-1,2-diol. Phenylpropanoate + Oxygen + NADH + H+ <=> cis-3-(Carboxy-ethyl)-3,5-cyclo-hexadiene-1,2-diol + NAD+ (R06782, EC 1.14.12.19). Catalysed by 3-phenylpropionate/trans-cinnamate dioxygenase ferredoxin reductase component: unnamed protein product; 3-phenylpropionate/trans-cinnamate dioxygenase subunit alpha: hcaE; 3-phenylpropionate/trans-cinnamate dioxygenase subunit beta: hcaF; 3-phenylpropionate/trans-cinnamate dioxygenase ferredoxin component: hcaC.
* cis-3-(Carboxy-ethyl)-3,5-cyclo-hexadiene-1,2-diol <=> 3-(2,3-Dihydroxyphenyl)propanoate. cis-3-(Carboxy-ethyl)-3,5-cyclo-hexadiene-1,2-diol + NAD+ <=> 3-(2,3-Dihydroxyphenyl)propanoate + NADH + H+ (R06784, EC 1.3.1.87). Catalysed by 2,3-dihydroxy-2,3-dihydrophenylpropionate dehydrogenase: hcaB.
* 5-Hydroxyindoleacetaldehyde <=> 5-Hydroxyindoleacetate. 5-Hydroxyindoleacetaldehyde + NAD+ + H2O <=> 5-Hydroxyindoleacetate + H+ + NADH (R04903, EC 1.2.1.3). Catalysed by aldehyde dehydrogenase (NAD+): unnamed protein product, aldB.
* 5-Hydroxykynurenamine <=> 5-Hydroxykynurenine. 5-Hydroxykynurenamine + CO2 <=> 5-Hydroxykynurenine (R04909, EC 4.1.1.28). Catalysed by aromatic-L-amino-acid/L-tryptophan decarboxylase: unnamed protein product.
* Se-Methyl-L-selenocysteine <=> Methaneselenol. Se-Methyl-L-selenocysteine + H2O <=> Pyruvate + Ammonia + Methaneselenol (R09366, EC 4.4.1.1). Catalysed by cystathionine gamma-lyase: unnamed protein product.
* L-Selenocysteine <=> L-Selenocystathionine. O-Phosphorylhomoserine + L-Selenocysteine <=> L-Selenocystathionine + Orthophosphate (R04944, EC 2.5.1.48). Catalysed by cystathionine gamma-synthase: metB.
* L-Selenocystathionine <=> Selenohomocysteine. L-Selenocystathionine + H2O <=> Selenohomocysteine + Ammonia + Pyruvate (R04941, EC 4.4.1.13). Catalysed by cysteine-S-conjugate beta-lyase: metC; cysteine-S-conjugate beta-lyase: unnamed protein product.
* Selenohomocysteine <=> L-Selenomethionine. Selenohomocysteine + 5-Methyltetrahydropteroyltri-L-glutamate <=> L-Selenomethionine + Tetrahydropteroyltri-L-glutamate (R09365, EC 2.1.1.14). Catalysed by 5-methyltetrahydropteroyltriglutamate--homocysteine methyltransferase: metE.
* L-Selenomethionine <=> Methaneselenol. L-Selenomethionine + H2O <=> Methaneselenol + Ammonia + 2-Oxobutanoate (R04770, EC 4.4.1.1). Catalysed by cystathionine gamma-lyase: unnamed protein product.
* L-Selenomethionine <=> Selenomethionyl-tRNA(Met). ATP + L-Selenomethionine + tRNA(Met) <=> AMP + Diphosphate + Selenomethionyl-tRNA(Met) (R04773, EC 6.1.1.10). Catalysed by methionyl-tRNA synthetase: metG (plu1554), unnamed protein product (plu4265).
* L-Selenocysteine <=> L-Selenocystathionine. O-Succinyl-L-homoserine + L-Selenocysteine <=> L-Selenocystathionine + Succinate (R04946, EC 2.5.1.48). Catalysed by cystathionine gamma-synthase: metB.
* GA2 <=> Lactosylceramide. GA2 + H2O <=> Lactosylceramide + N-Acetyl-D-galactosamine (R03492, EC 3.2.1.52). Catalysed by hexosaminidase: chb.
* 2',3'-Cyclic GMP <=> Guanosine 3'-phosphate. 2',3'-Cyclic GMP + H2O <=> Guanosine 3'-phosphate (R05135, EC 3.1.4.16). Catalysed by 2',3'-cyclic-nucleotide 2'-phosphodiesterase / 3'-nucleotidase: cpdB.
* Guanosine 3'-phosphate <=> Guanosine. Guanosine 3'-phosphate + H2O <=> Guanosine + Orthophosphate (R02148, EC 3.1.3.6). Catalysed by 2',3'-cyclic-nucleotide 2'-phosphodiesterase / 3'-nucleotidase: cpdB; 5'/3'-nucleotidase: surE.
* trans-3-Chloroacrylic acid <=> trans-3-Chloroallyl aldehyde. trans-3-Chloroallyl aldehyde + H2O <=> trans-3-Chloroacrylic acid + 2 H+ (R05237, EC 1.2.1.3). Catalysed by aldehyde dehydrogenase (NAD+): unnamed protein product, aldB.
* trans-3-Chloroallyl aldehyde <=> trans-3-Chloro-2-propene-1-ol. trans-3-Chloro-2-propene-1-ol + NAD+ <=> trans-3-Chloroallyl aldehyde + NADH + H+ (R05233, EC 1.1.1.1). Catalysed by S-(hydroxymethyl)glutathione dehydrogenase / alcohol dehydrogenase: adhC; acetaldehyde dehydrogenase / alcohol dehydrogenase: adhE; alcohol dehydrogenase: unnamed protein product.
* cis-3-Chloroacrylic acid <=> cis-3-Chloroallyl aldehyde. cis-3-Chloroallyl aldehyde + H2O <=> cis-3-Chloroacrylic acid + 2 H+ (R05238, EC 1.2.1.3). Catalysed by aldehyde dehydrogenase (NAD+): unnamed protein product, aldB.
* cis-3-Chloroallyl aldehyde <=> cis-3-Chloro-2-propene-1-ol. cis-3-Chloro-2-propene-1-ol + NAD+ <=> cis-3-Chloroallyl aldehyde + NADH + H+ (R05234, EC 1.1.1.1). Catalysed by S-(hydroxymethyl)glutathione dehydrogenase / alcohol dehydrogenase: adhC; acetaldehyde dehydrogenase / alcohol dehydrogenase: adhE; alcohol dehydrogenase: unnamed protein product.
* Chloroacetic acid <=> Chloroacetaldehyde. Chloroacetaldehyde + NAD+ + H2O <=> Chloroacetic acid + NADH + H+ (R05286, EC 1.2.1.3). Catalysed by aldehyde dehydrogenase (NAD+): unnamed protein product, aldB.
* 2-Chloromaleylacetate <=> 2-Maleylacetate. 2-Chloromaleylacetate + NADH <=> 2-Maleylacetate + NAD+ + Cl- (R05355, EC 1.3.1.32). Catalysed by maleylacetate reductase: unnamed protein product.
* Reduced riboflavin <=> Riboflavin. Reduced riboflavin + NADP+ <=> Riboflavin + NADPH + H+ (R05707, EC 1.5.1.41). Catalysed by NAD(P)H-flavin reductase: fre.
* Cobalt-precorrin 3 <=> Cobalt-precorrin 4. Cobalt-precorrin 3 + S-Adenosyl-L-methionine <=> Cobalt-precorrin 4 + S-Adenosyl-L-homocysteine (R05809, EC 2.1.1.131). Catalysed by precorrin-3B C17-methyltransferase / cobalt-factor III methyltransferase: cbiH.
* N-Acetyl-D-galactosamine <=> N-Acetyl-D-galactosamine 6-phosphate. N-Acetyl-D-galactosamine + Protein N(pi)-phospho-L-histidine <=> N-Acetyl-D-galactosamine 6-phosphate + Protein histidine (R08366, EC 2.7.1.-). Catalysed by N-acetylgalactosamine PTS system EIIA component: unnamed protein product (plu0838); N-acetylgalactosamine PTS system EIIB component: agaV (plu0835); N-acetylgalactosamine PTS system EIIC component: agaC (plu0836); N-acetylgalactosamine PTS system EIID component: agaD (plu0837).
* D-Galactosamine <=> D-Galactosamine 6-phosphate. D-Galactosamine + Protein N(pi)-phospho-L-histidine <=> D-Galactosamine 6-phosphate + Protein histidine (R08367, EC 2.7.1.-). Catalysed by N-acetylgalactosamine PTS system EIIA component: unnamed protein product.
* 7,9,12-Decaketide intermediate 4 <=> 7,9,12-Decaketide intermediate 5. 7,9,12-Decaketide intermediate 4 + NADPH + H+ <=> 7,9,12-Decaketide intermediate 5 + NADP+ (R09264, EC 1.1.1.-). Catalysed by ketoreductase: unnamed protein product.
* FADH2 <=> FAD. FADH2 + NAD+ <=> FAD + NADH + H+ (R09748, EC 1.5.1.36). Catalysed by flavin reductase (NADH): hpaC.
* Reduced riboflavin <=> Riboflavin. Reduced riboflavin + NAD+ <=> Riboflavin + NADH + H+ (R09750, EC 1.5.1.36, 1.5.1.41). Catalysed by flavin reductase (NADH): hpaC; NAD(P)H-flavin reductase: fre.
* 1D-chiro-Inositol <=> 1-Keto-D-chiro-inositol. 1D-chiro-Inositol + NAD+ <=> 1-Keto-D-chiro-inositol + NADH + H+ (R09951, EC 1.1.1.369). Catalysed by myo-inositol 2-dehydrogenase / D-chiro-inositol 1-dehydrogenase: unnamed protein product.
* Propane-1,2-diol <=> Hydroxyacetone. Propane-1,2-diol + NAD+ <=> Hydroxyacetone + NADH + H+ (R10717, EC 1.1.1.6). Catalysed by glycerol dehydrogenase: gldA.
* L-Allothreonine <=> L-2-Amino-3-oxobutanoic acid. L-Allothreonine + NADP+ <=> L-2-Amino-3-oxobutanoic acid + NADPH + H+ (R10851, EC 1.1.1.381). Catalysed by 3-hydroxy acid dehydrogenase / malonic semialdehyde reductase: unnamed protein product.
* (S)-2-Aminobutanoate <=> 2-Oxobutanoate. (S)-2-Aminobutanoate + 2-Oxoglutarate <=> 2-Oxobutanoate + L-Glutamate (R10991, EC 2.6.1.42). Catalysed by branched-chain amino acid aminotransferase: unnamed protein product, ilvE.
* (S)-2-Aminobutanoate <=> gamma-L-Glutamyl-L-2-aminobutyrate. ATP + L-Glutamate + (S)-2-Aminobutanoate <=> ADP + Orthophosphate + gamma-L-Glutamyl-L-2-aminobutyrate (R10993, EC 6.3.2.2). Catalysed by glutamate---cysteine ligase: gshA.
* gamma-L-Glutamyl-L-2-aminobutyrate <=> Ophthalmate. ATP + gamma-L-Glutamyl-L-2-aminobutyrate + Glycine <=> ADP + Orthophosphate + Ophthalmate (R10994, EC 6.3.2.3). Catalysed by glutathione synthase: gshB.
* H. pylori KDO2-lipid IVA <=> Stearoyl-KDO2-lipid IVA. Octadecanoyl-[acyl-carrier protein] + H. pylori KDO2-lipid IVA <=> Stearoyl-KDO2-lipid IVA + Acyl-carrier protein (R12193, EC 2.3.1.-). Catalysed by Kdo2-lipid IVA lauroyltransferase/acyltransferase: htrB.
* Acyl-[acyl-carrier protein] <=> Acyl phosphate. Acyl-[acyl-carrier protein] + Orthophosphate <=> Acyl phosphate + Acyl-carrier protein (R12240, EC 2.3.1.274). Catalysed by phosphate acyltransferase: plsX (plu2836).
* Acyl-[acyl-carrier protein] + Malonyl-[acyl-carrier protein] <=> 3-Oxoacyl-[acyl-carrier protein] + CO2 + Acyl-carrier protein (R02768, EC 2.3.1.179, 2.3.1.41). Catalysed by 3-oxoacyl-[acyl-carrier-protein] synthase I: fabB; 3-oxoacyl-[acyl-carrier-protein] synthase II: unnamed protein product, fabF.

[Other genes on the map]
* atpB (plu0046): ATP synthase A chain (Protein 6) [K02108]
* atpF (plu0044): ATP synthase B chain [K02109]
* atpE (plu0045): ATP synthase C chain (Lipid-binding protein) (Dicyclohexylcarbodiimide-binding protein) [K02110]
* atpA (plu0042): ATP synthase alpha chain [K02111; EC 7.1.2.2, 7.2.2.1]
* atpD (plu0040): ATP synthase beta chain [K02112; EC 7.1.2.2, 7.2.2.1]
* atpH (plu0043): ATP synthase delta chain [K02113]
* atpC (plu0039): ATP synthase epsilon chain (ATP synthase F1 sector epsilon subunit) [K02114]
* atpG (plu0041): ATP synthase gamma chain [K02115]
* cyoC (plu3877): cytochrome O ubiquinol oxidase subunit III (ubiquinol oxidase chain C) [K02299]
* cyoD (plu3878): cytochrome O ubiquinol oxidase protein cyoD (ubiquinol oxidase chain D) [K02300]
* nagB (plu1317): glucosamine-6-phosphate isomerase (glucosamine6-phosphate deaminase) (GNPDA) (GLCN6P deaminase) [K02564; EC 3.5.99.6]
* unnamed protein product (plu0452): Similar to lipopolysaccharide 1,6-galactosyltransferase (UDP-D-galactose--(Glucosyl)lipopolysaccharide-alpha-1,3-D-galactosyltransferase), RfaB protein of Escherichia coli [K02840; EC 2.4.1.-]
* rfaC (plu4849): lipopolysaccharide heptosyltransferase-1 [K02841; EC 2.4.99.23]
* rfaF (plu4848): ADP-heptose--LPS heptosyltransferase II [K02843; EC 2.4.99.24]
* rfaG (plu4852): Lipopolysaccharide core biosynthesis protein RfaG (Glucosyltransferase I) [K02844; EC 2.4.1.-]
* rfaL (plu4858): O-antigen ligase RfaL [K02847; EC 2.4.99.26]
* rfaQ (plu4853): Lipopolysaccharide core biosynthesis glycosyl transferase RfaQ [K02849; EC 2.4.99.25]
* walO (plu4861): WalO protein [K02849; EC 2.4.99.25]
* ftsI (plu3660): peptidoglycan synthetase ftsI precursor (penicillin-binding protein 3) (PBP-3) [K03587; EC 3.4.16.4]
* mtgA (plu4006): monofunctional biosynthetic peptidoglycan transglycosylase (monofunctional TGase) [K03814; EC 2.4.99.28]
* ndh (plu2821): NADH dehydrogenase [K03885; EC 1.6.5.9]
* mrcB (plu0883): penicillin-binding protein 1B [K05365; EC 2.4.99.28, 3.4.16.4]
* mrcA (plu0095): penicillin-binding protein 1A (PBP-1a) (PBP1a) (penicillin-binding protein A) [Includes: Penicillin-insensitive transglycosylase (Peptidoglycan TGase); Penicillin-sensitive transpeptidase (DD-transpeptidase)] [K05366; EC 2.4.99.28, 3.4.16.4]
* pbpC (plu1371): Penicillin-binding protein 1C (PBP-1C) [K05367; EC 2.4.99.28]
* pbpA (plu1297): Penicillin-binding protein 2 (PBP-2) [K05515; EC 3.4.16.4]
* dacA (plu1294): penicillin-binding protein 5 precursor (D-alanyl-D-alanine carboxypeptidase fraction A) (DD-peptidase) (DD-caroboxypeptidase) (PBP-5) [K07258; EC 3.4.16.4]
* dacC (plu1573): penicillin-binding protein 6 precursor (D-alanyl-D-alanine carboxypeptidase fraction C) (DD-pept (DD-carboxypeptidase) (PBP-6)idase) [K07258; EC 3.4.16.4]
* dacB (plu4539): penicillin-binding protein 4 precursor (PBP-4) [Includes: D-alanyl-D-alanine carboxypeptidase (DD-peptidase) (DD-carboxypeptidase); D-alanyl-D-alanine-endopeptidase (DD-endopeptidase)] [K07259; EC 3.4.16.4, 3.4.21.-]
* unnamed protein product (plu4262): Similar to L-ornithine 5-monooxygenase (L-ornithine N5-oxygenase) [K10531; EC 1.14.13.195, 1.14.13.196]
* unnamed protein product (plu4268): Similar to L-ornithine 5-monooxygenase (L-ornithine N5-oxygenase) [K10531; EC 1.14.13.195, 1.14.13.196]

[Modules complete in this genome]
* Valine/isoleucine biosynthesis, pyruvate => valine / 2-oxobutanoate => isoleucine (M00019)
* Serine biosynthesis, glycerate-3P => serine (M00020)
* Cysteine biosynthesis, serine => cysteine (M00021)
* Shikimate pathway, phosphoenolpyruvate + erythrose-4P => chorismate (M00022)
* Tryptophan biosynthesis, chorismate => tryptophan (M00023)
* Phenylalanine biosynthesis, chorismate => phenylpyruvate => phenylalanine (M00024)
* Tyrosine biosynthesis, chorismate => HPP => tyrosine (M00025)
* Riboflavin biosynthesis, plants and bacteria, GTP => riboflavin/FMN/FAD (M00125)
* Tetrahydrofolate biosynthesis, GTP => THF (M00126)
* Fumarate reductase, prokaryotes (M00150)
* C10-C20 isoprenoid biosynthesis, bacteria (M00364)
* Histidine biosynthesis, PRPP => histidine (M00026)
* Ornithine biosynthesis, glutamate => ornithine (M00028)
* Thiamine biosynthesis, prokaryotes, AIR (+ DXP/tyrosine) => TMP/TPP (M00127)
* De novo purine biosynthesis, PRPP + glutamine => IMP (M00048)
* Adenine ribonucleotide biosynthesis, IMP => ADP,ATP (M00049)
* Guanine ribonucleotide biosynthesis, IMP => GDP,GTP (M00050)
* De novo pyrimidine biosynthesis, glutamine (+ PRPP) => UMP (M00051)
* Pyrimidine ribonucleotide biosynthesis, UMP => UDP/UTP,CDP/CTP (M00052)
* Deoxyribonucleotide biosynthesis, ADP/GDP/CDP/UDP => dATP/dGTP/dCTP/dUTP (M00053)
* beta-Oxidation, acyl-CoA synthesis (M00086)
* Polyamine biosynthesis, arginine => agmatine => putrescine => spermidine (M00133)
* KDO2-lipid A biosynthesis, Raetz pathway, LpxL-LpxM type (M00060)
* Glucuronate degradation, glucuronate => pyruvate + glyceraldehyde-3P (M00061)
* CMP-KDO biosynthesis, ribulose-5P => CMP-KDO (M00063)
* ADP-LDmanHep biosynthesis, sedoheptulose-7P => ADP-LDmanHep (M00064)
* Cysteine biosynthesis, homocysteine + serine => cysteine (M00338)
* Histidine degradation, histidine => N-formiminoglutamate => glutamate (M00045)
* NADH:quinone oxidoreductase, prokaryotes (M00144)
* Succinate dehydrogenase, prokaryotes (M00149)
* Citrate cycle, first carbon oxidation, oxaloacetate => 2-oxoglutarate (M00010)
* Citrate cycle, second carbon oxidation, 2-oxoglutarate => oxaloacetate (M00011)
* Glyoxylate cycle (M00012)
* Glycolysis, core module involving three-carbon compounds (M00002)
* Gluconeogenesis, oxaloacetate => fructose-6P (M00003)
* Pentose phosphate pathway (Pentose phosphate cycle) (M00004)
* PRPP biosynthesis, ribose-5P => PRPP (M00005)
* Pentose phosphate pathway, oxidative phase, glucose-6P => ribulose-5P (M00006)
* Glycolysis (Embden-Meyerhof pathway), glucose => pyruvate (M00001)
* NAD biosynthesis, aspartate => quinolinate => NAD (M00115)
* Menaquinone biosynthesis, chorismate (+ polyprenyl-PP) => menaquinol (M00116)
* Ubiquinone biosynthesis, prokaryotes, chorismate (+ polyprenyl-PP) => ubiquinol (M00117)
* Glutathione biosynthesis, glutamate => glutathione (M00118)
* Pantothenate biosynthesis, valine/L-aspartate => pantothenate (M00119)
* Pentose phosphate pathway, non-oxidative phase, fructose-6P => ribose-5P (M00007)
* Citrate cycle (TCA cycle, Krebs cycle) (M00009)
* Proline biosynthesis, glutamate => proline (M00015)
* Lysine biosynthesis, succinyl-DAP pathway, aspartate => lysine (M00016)
* Methionine biosynthesis, aspartate => homoserine => methionine (M00017)
* Threonine biosynthesis, aspartate => homoserine => threonine (M00018)
* Coenzyme A biosynthesis, pantothenate => CoA (M00120)
* Heme biosynthesis, plants and bacteria, glutamate => heme (M00121)
* Cobalamin biosynthesis, cobyrinate a,c-diamide => cobalamin (M00122)
* Biotin biosynthesis, pimeloyl-ACP/CoA => biotin (M00123)
* Pyridoxal phosphate biosynthesis, erythrose-4P => pyridoxal-P (M00124)
* C5 isoprenoid biosynthesis, non-mevalonate pathway (M00096)
* Lycopene biosynthesis, geranylgeranyl-PP => lycopene (M00097)
* Assimilatory sulfate reduction, sulfate => H2S (M00176)
* Homoprotocatechuate degradation, homoprotocatechuate => 2-oxohept-3-enedioate (M00533)
* UDP-Glc biosynthesis, Glc => UDP-Glc (M00549)
* Glycine cleavage system (M00621)
* Galactose degradation, Leloir pathway, galactose => alpha-D-glucose-1P (M00632)
* Und-P-alpha-L-Ara4N biosynthesis, UDP-Glc => UDP-L-Ara4FN => Und-P-alpha-L-Ara4N (M00761)
* Cytochrome o ubiquinol oxidase (M00417)
* UDP-Gal biosynthesis, Gal => UDP-Gal (M00554)
* Isoleucine biosynthesis, threonine => 2-oxobutanoate => isoleucine (M00570)
* Pimeloyl-ACP biosynthesis, BioC-BioH pathway, malonyl-ACP => pimeloyl-ACP (M00572)
* F-type ATPase, prokaryotes and chloroplasts (M00157)
* Phosphate acetyltransferase-acetate kinase pathway, acetyl-CoA => acetate (M00579)
* Carbapenem-3-carboxylate biosynthesis, pyrroline-5-carboxylate + malonyl-CoA => carbapenem-3-carboxylate (M00675)
* Leucine biosynthesis, 2-oxoisovalerate => 2-oxoisocaproate (M00432)
* Fatty acid biosynthesis, initiation (M00082)
* Fatty acid biosynthesis, elongation (M00083)
* CAM (Crassulacean acid metabolism), dark (M00168)
* Pyruvate oxidation, pyruvate => acetyl-CoA (M00307)
* beta-Oxidation (M00087)
* Phosphatidylethanolamine (PE) biosynthesis, PA => PS => PE (M00093)
* Arginine biosynthesis, ornithine => arginine (M00844)
* Siroheme biosynthesis, glutamyl-tRNA => siroheme (M00846)
* Glycogen degradation, glycogen => glucose-6P (M00855)
* Arginine succinyltransferase pathway, arginine => glutamate (M00879)
* Lipoic acid biosynthesis, plants and bacteria, octanoyl-ACP => dihydrolipoyl-E2/H (M00881)
* Molybdenum cofactor biosynthesis, GTP => molybdenum cofactor (M00880)
* Pyrimidine deoxyribonucleotide biosynthesis, UDP => dTTP (M00938)
* Hydroxyproline degradation, trans-4-hydroxy-L-proline => 2-oxoglutarate (M00948)
* Proline degradation, proline => glutamate (M00970)
* UDP-GlcNAc biosynthesis, prokaryotes, Fru-6P => UDP-GlcNAc (M00909)
* UDP-MurNAc biosynthesis, Fru-6P => UDP-MurNAc (M00995)
* GDP-DDmanHep biosynthesis, sedoheptulose-7P => GDP-DDmanHep (M01028)
* PreQ1 biosynthesis, GTP => 7-Aminomethyl-7-deazaguanine (M00988)
* UDP-GlcA/GalA biosynthesis, UDP-Glc => UDP-GlcA => UDP-GalA (M00999)
* UDP-ManNAc3NAcA biosynthesis, UDP-GlcNAc => UDP-ManNAc3NAcA (M01035)
* Ornithine-ammonia cycle (M00978)
* UDP-ManNAcA biosynthesis, UDP-GlcNAc => UDP-ManNAcA (M01014)
* dTDP-D-Fuc4NAc biosynthesis, Glc-1P => dTDP-D-Fuc4NAc (M01025)
* Methylcitrate cycle (M00982)

[Related pathways]
* Glycolysis / Gluconeogenesis; Citrate cycle (TCA cycle); Pentose phosphate pathway; Pentose and glucuronate interconversions; Fructose and mannose metabolism; Galactose metabolism; Ascorbate and aldarate metabolism; Fatty acid biosynthesis; Fatty acid degradation; Ubiquinone and other terpenoid-quinone biosynthesis; Oxidative phosphorylation; Arginine biosynthesis; Purine metabolism; Pyrimidine metabolism; Alanine, aspartate and glutamate metabolism; Glycine, serine and threonine metabolism; Monobactam biosynthesis; Cysteine and methionine metabolism; Valine, leucine and isoleucine degradation; Valine, leucine and isoleucine biosynthesis; Lysine biosynthesis; Lysine degradation; Arginine and proline metabolism; Carbapenem biosynthesis; Histidine metabolism; Tyrosine metabolism; Phenylalanine metabolism; Chlorocyclohexane and chlorobenzene degradation; Benzoate degradation; Tryptophan metabolism; Phenylalanine, tyrosine and tryptophan biosynthesis; Novobiocin biosynthesis; beta-Alanine metabolism; Taurine and hypotaurine metabolism; Selenocompound metabolism; Cyanoamino acid metabolism; D-Amino acid metabolism; Glutathione metabolism; Starch and sucrose metabolism; Other glycan degradation; Amino sugar and nucleotide sugar metabolism; Streptomycin biosynthesis; Polyketide sugar unit biosynthesis; Acarbose and validamycin biosynthesis; Lipopolysaccharide biosynthesis; O-Antigen nucleotide sugar biosynthesis; O-Antigen repeat unit biosynthesis; Exopolysaccharide biosynthesis; Peptidoglycan biosynthesis; Teichoic acid biosynthesis; Glycerolipid metabolism; Inositol phosphate metabolism; Glycerophospholipid metabolism; alpha-Linolenic acid metabolism; Sphingolipid metabolism; Pyruvate metabolism; Dioxin degradation; Xylene degradation; Toluene degradation; Chloroalkane and chloroalkene degradation; Naphthalene degradation; Aminobenzoate degradation; Glyoxylate and dicarboxylate metabolism; Nitrotoluene degradation; Propanoate metabolism; Styrene degradation; Butanoate metabolism; C5-Branched dibasic acid metabolism; One carbon pool by folate; Methane metabolism; Carbon fixation by Calvin cycle; Other carbon fixation pathways; Thiamine metabolism; Riboflavin metabolism; Vitamin B6 metabolism; Nicotinate and nicotinamide metabolism; Pantothenate and CoA biosynthesis; Biotin metabolism; Lipoic acid metabolism; Folate biosynthesis; Porphyrin metabolism; Terpenoid backbone biosynthesis; Carotenoid biosynthesis; Pinene, camphor and geraniol degradation; Nitrogen metabolism; Sulfur metabolism; Caprolactam degradation; Biosynthesis of various other secondary metabolites; Biosynthesis of various antibiotics; Biosynthesis of various plant secondary metabolites; Biosynthesis of unsaturated fatty acids; Biosynthesis of siderophore group nonribosomal peptides; Biosynthesis of vancomycin group antibiotics; Biosynthesis of type II polyketide backbone
